# Benzoate degradation - Rhodoferax sp. BAB1
KEGG pathway rhob00362
Organism: Rhodoferax sp. BAB1 (Prokaryotes > Bacteria > Betaproteobacteria > Rhodoferax)
Genes are placed on KEGG's reference pathway by orthology. The organism may not use every step.
Class: Metabolism > Xenobiotics biodegradation and metabolism

Catechol ortho-cleavage, catechol => 3-oxoadipate (module M00568, partly present)
1) Catechol => cis,cis-Muconate. Catechol + Oxygen <=> cis,cis-Muconate (R00817, EC 1.13.11.1). Catalysed by catechol 1,2-dioxygenase: HTY51_01585.
2) cis,cis-Muconate <=> (S)-5-Oxo-2,5-dihydrofuran-2-acetate. Reaction R06989. No gene is listed for this step.
3) (S)-5-Oxo-2,5-dihydrofuran-2-acetate <=> 2-Oxo-2,3-dihydrofuran-5-acetate. Reaction R06990. No gene is listed for this step.
4) 2-Oxo-2,3-dihydrofuran-5-acetate => 3-Oxoadipate. 2-Oxo-2,3-dihydrofuran-5-acetate + H2O <=> 3-Oxoadipate (R02991, EC 3.1.1.24). Catalysed by 3-oxoadipate enol-lactonase: HTY51_15290.

Further reactions
* Cyclohexane-1-carboxylate => trans-4-Hydroxycyclohexanecarboxylate. Cyclohexane-1-carboxylate + 2 Reduced ferredoxin + Oxygen + 2 H+ <=> trans-4-Hydroxycyclohexanecarboxylate + 2 Oxidized ferredoxin + H2O (R13327, EC 1.14.15.40). Catalysed by 3-phenylpropionate/trans-cinnamate dioxygenase ferredoxin reductase component: HTY51_09910; ferredoxin, 2Fe-2S: fdx (HTY51_06660).
* 2-Hydroxymuconate <=> gamma-Oxalocrotonate (R03966, EC 5.3.2.6). Catalysed by 4-oxalocrotonate tautomerase: HTY51_05005.
* Benzene-1,2,4-triol => 3-Hydroxy-cis,cis-muconate. Benzene-1,2,4-triol + Oxygen <=> 3-Hydroxy-cis,cis-muconate (R04061, EC 1.13.11.37). Catalysed by hydroxyquinol 1,2-dioxygenase: HTY51_05170, HTY51_01530.
* 2-Maleylacetate => 3-Oxoadipate. 3-Oxoadipate + NAD+ <=> 2-Maleylacetate + NADH + H+ (R02988, EC 1.3.1.32). Catalysed by maleylacetate reductase: HTY51_01465.
* 3-Oxoadipate => 3-Oxoadipyl-CoA. Succinyl-CoA + 3-Oxoadipate <=> Succinate + 3-Oxoadipyl-CoA (R02990, EC 2.8.3.6). Catalysed by 3-oxoadipate CoA-transferase, alpha subunit: HTY51_01415; 3-oxoadipate CoA-transferase, beta subunit: HTY51_01420.
* 3-Oxoadipyl-CoA => Succinyl-CoA + Acetyl-CoA. Succinyl-CoA + Acetyl-CoA <=> CoA + 3-Oxoadipyl-CoA (R00829, EC 2.3.1.16, 2.3.1.174). Catalysed by acetyl-CoA acyltransferase: HTY51_14265; 3-oxoadipyl-CoA thiolase: pcaF (HTY51_01425).
* 2-Maleylacetate => 3-Oxoadipate. 3-Oxoadipate + NADP+ <=> 2-Maleylacetate + NADPH + H+ (R02989, EC 1.3.1.32). Catalysed by maleylacetate reductase: HTY51_01465.
* 3,4-Dihydroxybenzoate => 3-Carboxy-cis,cis-muconate. 3,4-Dihydroxybenzoate + Oxygen <=> 3-Carboxy-cis,cis-muconate (R01631, EC 1.13.11.3). Catalysed by protocatechuate 3,4-dioxygenase, beta subunit: HTY51_06680.
* 2-Carboxy-2,5-dihydro-5-oxofuran-2-acetate <=> 2-Oxo-2,3-dihydrofuran-5-acetate. 2-Carboxy-2,5-dihydro-5-oxofuran-2-acetate <=> 2-Oxo-2,3-dihydrofuran-5-acetate + CO2 (R03470, EC 4.1.1.44). Catalysed by 4-carboxymuconolactone decarboxylase: HTY51_18065.
* 3,4-Dihydroxybenzoate => 4-Carboxy-2-hydroxymuconate semialdehyde. 3,4-Dihydroxybenzoate + Oxygen <=> 4-Carboxy-2-hydroxymuconate semialdehyde (R01632, EC 1.13.11.8). Catalysed by protocatechuate 4,5-dioxygenase, alpha chain: HTY51_09900, ligA (HTY51_09965); protocatechuate 4,5-dioxygenase, beta chain: HTY51_09895, HTY51_09960.
* Parapyruvate => Pyruvate. Parapyruvate <=> 2 Pyruvate (R00008, EC 4.1.3.17). Catalysed by 4-hydroxy-4-methyl-2-oxoglutarate aldolase: ligK (HTY51_09980).
* 4-Hydroxybenzoate <=> 3,4-Dihydroxybenzoate. 4-Hydroxybenzoate + Oxygen + NADPH + H+ <=> 3,4-Dihydroxybenzoate + NADP+ + H2O (R01298, EC 1.14.13.2). Catalysed by p-hydroxybenzoate 3-monooxygenase: pobA (HTY51_07320).
* 4-Hydroxybenzoyl-CoA => 4-Hydroxybenzoate. 4-Hydroxybenzoyl-CoA + H2O <=> 4-Hydroxybenzoate + CoA (R01301, EC 3.1.2.23). Catalysed by 4-hydroxybenzoyl-CoA thioesterase: HTY51_02290.
* 3-Hydroxypimeloyl-CoA => 3-Oxopimeloyl-CoA. 3-Hydroxypimeloyl-CoA + NAD+ <=> 3-Oxopimeloyl-CoA + NADH + H+ (R05305, EC 1.1.1.35). Catalysed by 3-hydroxyacyl-CoA dehydrogenase: HTY51_07405, HTY51_14270.
* 3-Oxopimeloyl-CoA => Glutaryl-CoA. 3-Oxopimeloyl-CoA + CoA <=> Glutaryl-CoA + Acetyl-CoA (R05586, EC 2.3.1.16). Catalysed by acetyl-CoA acyltransferase: HTY51_14265.
* Glutaryl-CoA => Crotonoyl-CoA. Glutaryl-CoA + Electron-transferring flavoprotein <=> Crotonoyl-CoA + Reduced electron-transferring flavoprotein + CO2 (R02488, EC 1.3.8.6). Catalysed by glutaryl-CoA dehydrogenase: HTY51_16125.
* Crotonoyl-CoA => (S)-3-Hydroxybutanoyl-CoA. (S)-3-Hydroxybutanoyl-CoA <=> Crotonoyl-CoA + H2O (R03026, EC 4.2.1.17). Catalysed by enoyl-CoA hydratase: HTY51_13800.
* (S)-3-Hydroxybutanoyl-CoA => Acetoacetyl-CoA. (S)-3-Hydroxybutanoyl-CoA + NADP+ <=> Acetoacetyl-CoA + NADPH + H+ (R01976, EC 1.1.1.157). Catalysed by 3-hydroxybutyryl-CoA dehydrogenase: HTY51_09500.
* Acetoacetyl-CoA => Acetyl-CoA. 2 Acetyl-CoA <=> CoA + Acetoacetyl-CoA (R00238, EC 2.3.1.16, 2.3.1.9). Catalysed by acetyl-CoA C-acetyltransferase: HTY51_06895, HTY51_07410, HTY51_00210; acetyl-CoA acyltransferase: HTY51_14265.
* 2-Hydroxy-2-hydropyrone-4,6-dicarboxylate => 2-Pyrone-4,6-dicarboxylate. 2-Hydroxy-2-hydropyrone-4,6-dicarboxylate + NAD+ <=> 2-Pyrone-4,6-dicarboxylate + NADH + H+ (R04278, EC 1.1.1.312). Catalysed by 2-hydroxy-4-carboxymuconate semialdehyde hemiacetal dehydrogenase: HTY51_09955.
* 2-Pyrone-4,6-dicarboxylate => (1E)-4-Oxobut-1-ene-1,2,4-tricarboxylate. 2-Pyrone-4,6-dicarboxylate + H2O <=> (1E)-4-Oxobut-1-ene-1,2,4-tricarboxylate (R04277, EC 3.1.1.57). Catalysed by 2-pyrone-4,6-dicarboxylate lactonase: HTY51_09970, HTY51_11310.
* (1E)-4-Oxobut-1-ene-1,2,4-tricarboxylate => 4-Carboxy-4-hydroxy-2-oxoadipate. 4-Carboxy-4-hydroxy-2-oxoadipate <=> (1E)-4-Oxobut-1-ene-1,2,4-tricarboxylate + H2O (R04478, EC 4.2.1.83). Catalysed by 4-oxalmesaconate hydratase: HTY51_09985.
* 4-Carboxy-4-hydroxy-2-oxoadipate <=> Oxaloacetate + Pyruvate (R00350, EC 4.1.3.17). Catalysed by 4-hydroxy-4-methyl-2-oxoglutarate aldolase: ligK.
* 2-Hydroxy-2-hydropyrone-4,6-dicarboxylate => 2-Pyrone-4,6-dicarboxylate. 2-Hydroxy-2-hydropyrone-4,6-dicarboxylate + NADP+ <=> 2-Pyrone-4,6-dicarboxylate + NADPH + H+ (R04279, EC 1.1.1.312). Catalysed by 2-hydroxy-4-carboxymuconate semialdehyde hemiacetal dehydrogenase: HTY51_09955.

Compounds on the reference map, across all species
Pyruvate; Acetyl-CoA; Oxaloacetate; Acetaldehyde; Catechol; Succinyl-CoA; Phenol; 4-Hydroxybenzoate; Benzoate; 2,3-Dihydroxybenzoate; 3,4-Dihydroxybenzoate; Acetoacetyl-CoA; Benzoyl-CoA; Glutaryl-CoA; Hydroquinone; 3-Hydroxybenzoate; 2-Hydroxy-2,4-pentadienoate; 2,5-Dihydroxybenzoate; 2-Hydroxymuconate semialdehyde; 3-Oxoadipate; Crotonoyl-CoA; Pimeloyl-CoA; (S)-3-Hydroxybutanoyl-CoA; 3-Carboxy-cis,cis-muconate; 2-Carboxy-2,5-dihydro-5-oxofuran-2-acetate; Benzene; Resorcinol; 2-Maleylacetate; 3-Oxoadipyl-CoA; Glutaconyl-1-CoA; cis,cis-Muconate; 2-Hydroxymuconate; 4-Methoxybenzoate; Benzene-1,2,4-triol; 4-Hydroxybenzoyl-CoA; gamma-Oxalocrotonate; 2-Oxo-2,3-dihydrofuran-5-acetate; 4-Hydroxy-2-oxopentanoate; 2-Pyrone-4,6-dicarboxylate; 3-Hydroxy-cis,cis-muconate; 4-Oxocyclohexanecarboxylate; cis-1,2-Dihydrobenzene-1,2-diol; 4-Carboxy-4-hydroxy-2-oxoadipate; (1E,3E)-4-Hydroxybuta-1,3-diene-1,2,4-tricarboxylate; trans-4-Hydroxycyclohexanecarboxylate; (1E)-4-Oxobut-1-ene-1,2,4-tricarboxylate; 3-Carboxy-2-hydroxymuconate semialdehyde; 4-Carboxy-2-hydroxymuconate semialdehyde; 3-Carboxy-2,5-dihydro-5-oxofuran-2-acetate; 2-Hydroxy-2-hydropyrone-4,6-dicarboxylate; Parapyruvate; 4-Methylene-2-oxoglutarate; (1R,6S)-1,6-Dihydroxycyclohexa-2,4-diene-1-carboxylate; Cyclohexa-1,5-diene-1-carbonyl-CoA; 2-Aminobenzenesulfonate; 3-Sulfocatechol; 3-Hydroxypimeloyl-CoA; 3-Oxopimeloyl-CoA; 6-Carboxyhex-2-enoyl-CoA; 6-Hydroxycyclohex-1-ene-1-carbonyl-CoA; Cyclohexa-2,5-diene-1-carbonyl-CoA; Cyclohexa-1,4-diene-1-carbonyl-CoA; Cyclohex-1-ene-1-carbonyl-CoA; 2-Hydroxycyclohexane-1-carbonyl-CoA; 2-Oxocyclohexane-1-carbonyl-CoA; 6-Oxocyclohex-1-ene-1-carbonyl-CoA; Cyclohexane-1-carboxylate; Cyclohexane-1-carbonyl-CoA; 5-Carboxy-2-pentenoyl-CoA; (S)-5-Oxo-2,5-dihydrofuran-2-acetate; 3,4-Didehydroadipyl-CoA; 3,4-Didehydroadipyl-CoA semialdehyde; 2,3-Epoxy-2,3-dihydrobenzoyl-CoA; 2,6-Dihydroxybenzoate; cis-4-Hydroxycyclohexane-1-carboxylate; 4-Oxocyclohex-2-ene-1-carboxylate; 4-Oxocyclohex-2,5-dienecarboxylate

Related pathways
* Glycolysis / Gluconeogenesis; Citrate cycle (TCA cycle); Tyrosine metabolism; Phenylalanine metabolism; Chlorocyclohexane and chlorobenzene degradation; Aminobenzoate degradation; Folate biosynthesis
